A KEGG organism pathway
Organism: Gracilinema caldarium (Prokaryotes > Bacteria > Spirochaetota > Gracilinema)
The steps and any description are KEGG's general ones. This genome's genes are matched to them by orthology.

Reaction sequence 1:
1) Pyruvate => (S)-2-Acetolactate. (S)-2-Acetolactate + CO2 <=> 2 Pyruvate (R00226, EC 2.2.1.6). Catalysed by acetolactate synthase I/II/III large subunit: Spica_2671, Spica_2690; acetolactate synthase I/III small subunit: Spica_2677, Spica_2691.
2) (S)-2-Acetolactate <=> 3-Hydroxy-3-methyl-2-oxobutanoic acid (R05071, EC 1.1.1.86). Catalysed by ketol-acid reductoisomerase: Spica_2676.
3) 3-Hydroxy-3-methyl-2-oxobutanoic acid => (R)-2,3-Dihydroxy-3-methylbutanoate. (R)-2,3-Dihydroxy-3-methylbutanoate + NADP+ <=> 3-Hydroxy-3-methyl-2-oxobutanoic acid + NADPH + H+ (R04440, EC 1.1.1.86). Catalysed by ketol-acid reductoisomerase: Spica_2676.
* Alternative to steps 2-3: (S)-2-Acetolactate => (R)-2,3-Dihydroxy-3-methylbutanoate. (R)-2,3-Dihydroxy-3-methylbutanoate + NADP+ <=> (S)-2-Acetolactate + NADPH + H+ (R04439, EC 1.1.1.86). Catalysed by ketol-acid reductoisomerase: Spica_2676.
4) (R)-2,3-Dihydroxy-3-methylbutanoate => 3-Methyl-2-oxobutanoic acid. (R)-2,3-Dihydroxy-3-methylbutanoate <=> 3-Methyl-2-oxobutanoic acid + H2O (R04441, EC 4.2.1.9). Catalysed by dihydroxy-acid dehydratase: Spica_2672, Spica_2687.
5) 3-Methyl-2-oxobutanoic acid <=> L-Valine. L-Valine + 2-Oxoglutarate <=> 3-Methyl-2-oxobutanoic acid + L-Glutamate (R01214, EC 2.6.1.42). Catalysed by branched-chain amino acid aminotransferase: Spica_2392.
6) New starting compound: 2-Oxobutanoate => (S)-2-Aceto-2-hydroxybutanoate. Pyruvate + 2-Oxobutanoate <=> (S)-2-Aceto-2-hydroxybutanoate + CO2 (R08648, EC 2.2.1.6). Catalysed by acetolactate synthase I/II/III large subunit: Spica_2671, Spica_2690; acetolactate synthase I/III small subunit: Spica_2677, Spica_2691.
7) (S)-2-Aceto-2-hydroxybutanoate <=> (R)-3-Hydroxy-3-methyl-2-oxopentanoate (R05069, EC 1.1.1.86). Catalysed by ketol-acid reductoisomerase: Spica_2676.
8) (R)-3-Hydroxy-3-methyl-2-oxopentanoate => (R)-2,3-Dihydroxy-3-methylpentanoate. (R)-2,3-Dihydroxy-3-methylpentanoate + NADP+ <=> (R)-3-Hydroxy-3-methyl-2-oxopentanoate + NADPH + H+ (R05068, EC 1.1.1.86). Catalysed by ketol-acid reductoisomerase: Spica_2676.
9) (R)-2,3-Dihydroxy-3-methylpentanoate => (S)-3-Methyl-2-oxopentanoic acid. (R)-2,3-Dihydroxy-3-methylpentanoate <=> (S)-3-Methyl-2-oxopentanoic acid + H2O (R05070, EC 4.2.1.9). Catalysed by dihydroxy-acid dehydratase: Spica_2672, Spica_2687.
10) (S)-3-Methyl-2-oxopentanoic acid <=> L-Isoleucine. L-Isoleucine + 2-Oxoglutarate <=> (S)-3-Methyl-2-oxopentanoic acid + L-Glutamate (R02199, EC 2.6.1.42). Catalysed by branched-chain amino acid aminotransferase: Spica_2392.

Reaction sequence 2:
1) Oxaloacetate + Acetyl-CoA => Citrate. Citrate + CoA <=> Acetyl-CoA + H2O + Oxaloacetate (R00351, EC 2.3.3.1, 2.3.3.5). Catalysed by citrate synthase: Spica_1627.
2) Citrate => Isocitrate. Citrate <=> cis-Aconitate + H2O (R01325, EC 4.2.1.3). Catalysed by aconitate hydratase: Spica_1089. Then: Isocitrate <=> cis-Aconitate + H2O (R01900, EC 4.2.1.3). Catalysed by aconitate hydratase: Spica_1089. Alternatively: Citrate <=> Isocitrate (R01324, EC 4.2.1.3). Catalysed by aconitate hydratase: Spica_1089.
3) Isocitrate => 2-Oxoglutarate. Isocitrate + NADP+ <=> Oxalosuccinate + NADPH + H+ (R01899, EC 1.1.1.42). Catalysed by isocitrate dehydrogenase: Spica_1599. Then: Oxalosuccinate <=> 2-Oxoglutarate + CO2 (R00268, EC 1.1.1.42). Catalysed by isocitrate dehydrogenase: Spica_1599. Alternatively: Isocitrate + NADP+ <=> 2-Oxoglutarate + CO2 + NADPH + H+ (R00267, EC 1.1.1.42). Catalysed by isocitrate dehydrogenase: Spica_1599.

Reaction sequence 3:
1) L-Glutamate => N-Acetyl-L-glutamate. Acetyl-CoA + L-Glutamate <=> CoA + N-Acetyl-L-glutamate (R00259, EC 2.3.1.1). Catalysed by glutamate N-acetyltransferase / amino-acid N-acetyltransferase: Spica_0884; amino-acid N-acetyltransferase: Spica_1973.
2) N-Acetyl-L-glutamate => N-Acetyl-L-glutamate 5-phosphate. ATP + N-Acetyl-L-glutamate <=> ADP + N-Acetyl-L-glutamate 5-phosphate (R02649, EC 2.7.2.8). Catalysed by acetylglutamate kinase: Spica_0885.
3) N-Acetyl-L-glutamate 5-phosphate => N-Acetyl-L-glutamate 5-semialdehyde. N-Acetyl-L-glutamate 5-semialdehyde + Orthophosphate + NADP+ <=> N-Acetyl-L-glutamate 5-phosphate + NADPH + H+ (R03443, EC 1.2.1.38). Catalysed by N-acetyl-gamma-glutamyl-phosphate reductase: Spica_2812.
4) N-Acetyl-L-glutamate 5-semialdehyde => N-Acetylornithine. N-Acetylornithine + 2-Oxoglutarate <=> N-Acetyl-L-glutamate 5-semialdehyde + L-Glutamate (R02283, EC 2.6.1.11). Catalysed by acetylornithine/N-succinyldiaminopimelate aminotransferase: Spica_0886.
5) N-Acetylornithine => L-Ornithine. N-Acetylornithine + L-Glutamate <=> L-Ornithine + N-Acetyl-L-glutamate (R02282, EC 2.3.1.35). Catalysed by glutamate N-acetyltransferase / amino-acid N-acetyltransferase: Spica_0884.

Reaction sequence 4:
1) 3-Methyl-2-oxobutanoic acid + Acetyl-CoA => alpha-Isopropylmalate. alpha-Isopropylmalate + CoA <=> Acetyl-CoA + 3-Methyl-2-oxobutanoic acid + H2O (R01213, EC 2.3.3.13). Catalysed by 2-isopropylmalate synthase: Spica_2674, Spica_2675.
2) alpha-Isopropylmalate => (2R,3S)-3-Isopropylmalate. alpha-Isopropylmalate <=> 2-Isopropylmaleate + H2O (R03968, EC 4.2.1.33). Catalysed by 3-isopropylmalate/(R)-2-methylmalate dehydratase large subunit: Spica_0939, Spica_2688; 3-isopropylmalate/(R)-2-methylmalate dehydratase small subunit: Spica_0940, Spica_2689. Then: (2R,3S)-3-Isopropylmalate <=> 2-Isopropylmaleate + H2O (R04001, EC 4.2.1.33). Catalysed by 3-isopropylmalate/(R)-2-methylmalate dehydratase large subunit: Spica_0939, Spica_2688; 3-isopropylmalate/(R)-2-methylmalate dehydratase small subunit: Spica_0940, Spica_2689.
3) (2R,3S)-3-Isopropylmalate => 4-Methyl-2-oxopentanoate. (2R,3S)-3-Isopropylmalate + NAD+ <=> (2S)-2-Isopropyl-3-oxosuccinate + NADH + H+ (R04426, EC 1.1.1.85). Catalysed by 3-isopropylmalate dehydrogenase: Spica_2673. Then: 4-Methyl-2-oxopentanoate + CO2 <=> (2S)-2-Isopropyl-3-oxosuccinate (R01652). Non-enzymatic.

Reaction sequence 5:
1) Pyruvate + Thiamin diphosphate => 2-(alpha-Hydroxyethyl)thiamine diphosphate. Pyruvate + Thiamin diphosphate <=> 2-(alpha-Hydroxyethyl)thiamine diphosphate + CO2 (R00014, EC 1.2.4.1, 2.2.1.6). Catalysed by pyruvate dehydrogenase E1 component subunit alpha: Spica_1710; pyruvate dehydrogenase E1 component subunit beta: Spica_1709; acetolactate synthase I/II/III large subunit: Spica_2671, Spica_2690; acetolactate synthase I/III small subunit: Spica_2677, Spica_2691.
2) 2-(alpha-Hydroxyethyl)thiamine diphosphate + Enzyme N6-(lipoyl)lysine <=> [Dihydrolipoyllysine-residue acetyltransferase] S-acetyldihydrolipoyllysine + Thiamin diphosphate (R03270, EC 1.2.4.1). Catalysed by pyruvate dehydrogenase E1 component subunit alpha: Spica_1710; pyruvate dehydrogenase E1 component subunit beta: Spica_1709.
3) [Dihydrolipoyllysine-residue acetyltransferase] S-acetyldihydrolipoyllysine => Acetyl-CoA + Enzyme N6-(dihydrolipoyl)lysine. Acetyl-CoA + Enzyme N6-(dihydrolipoyl)lysine <=> CoA + [Dihydrolipoyllysine-residue acetyltransferase] S-acetyldihydrolipoyllysine (R02569, EC 2.3.1.12). Catalysed by pyruvate dehydrogenase E2 component (dihydrolipoyllysine-residue acetyltransferase): Spica_1708, Spica_1982.
* Alternative to steps 1-3: Pyruvate => Acetyl-CoA. Pyruvate + CoA + NAD+ <=> Acetyl-CoA + CO2 + NADH + H+ (R00209, EC 1.2.1.104). Catalysed by pyruvate dehydrogenase E1 component subunit alpha: Spica_1710; pyruvate dehydrogenase E1 component subunit beta: Spica_1709; dihydrolipoyl dehydrogenase: Spica_1707, Spica_1983; pyruvate dehydrogenase E2 component (dihydrolipoyllysine-residue acetyltransferase): Spica_1708, Spica_1982. Alternatively: 2 Reduced ferredoxin + Acetyl-CoA + CO2 + 2 H+ <=> 2 Oxidized ferredoxin + Pyruvate + CoA (R01196, EC 1.2.7.1, 1.2.7.11). Catalysed by 2-oxoglutarate/2-oxoacid ferredoxin oxidoreductase subunit alpha: Spica_2637; 2-oxoglutarate/2-oxoacid ferredoxin oxidoreductase subunit beta: Spica_2636; pyruvate-ferredoxin/flavodoxin oxidoreductase: Spica_2484. Alternatively: Pyruvate + CoA + Oxidized flavodoxin <=> Acetyl-CoA + CO2 + Reduced flavodoxin (R10866, EC 1.2.8.1). Catalysed by pyruvate-ferredoxin/flavodoxin oxidoreductase: Spica_2484.
4) Enzyme N6-(dihydrolipoyl)lysine => Enzyme N6-(lipoyl)lysine. Enzyme N6-(dihydrolipoyl)lysine + NAD+ <=> Enzyme N6-(lipoyl)lysine + NADH + H+ (R07618, EC 1.8.1.4). Catalysed by dihydrolipoyl dehydrogenase: Spica_1707, Spica_1983.

Reaction sequence 6 (genes listed for only part of it):
1) Pyruvate => (R)-2-Methylmalate. Reaction R07399. No gene is listed for this step.
2) (R)-2-Methylmalate => 2-Methylmaleate. (R)-2-Methylmalate <=> 2-Methylmaleate + H2O (R03896, EC 4.2.1.35). Catalysed by 3-isopropylmalate/(R)-2-methylmalate dehydratase large subunit: Spica_0939, Spica_2688; 3-isopropylmalate/(R)-2-methylmalate dehydratase small subunit: Spica_0940, Spica_2689.
3) 2-Methylmaleate => D-erythro-3-Methylmalate. 2-Methylmaleate + H2O <=> D-erythro-3-Methylmalate (R03898, EC 4.2.1.35). Catalysed by 3-isopropylmalate/(R)-2-methylmalate dehydratase large subunit: Spica_0939, Spica_2688; 3-isopropylmalate/(R)-2-methylmalate dehydratase small subunit: Spica_0940, Spica_2689.
4) D-erythro-3-Methylmalate => 2-Oxobutanoate. 2-Oxobutanoate + CO2 + NADH + H+ <=> D-erythro-3-Methylmalate + NAD+ (R00994, EC 1.1.1.85). Catalysed by 3-isopropylmalate dehydrogenase: Spica_2673.

Further reactions:
* L-Aspartate => 4-Phospho-L-aspartate. ATP + L-Aspartate <=> ADP + 4-Phospho-L-aspartate (R00480, EC 2.7.2.4). Catalysed by aspartate kinase: Spica_0947, Spica_1546.
* 4-Phospho-L-aspartate => L-Aspartate 4-semialdehyde. L-Aspartate 4-semialdehyde + Orthophosphate + NADP+ <=> 4-Phospho-L-aspartate + NADPH + H+ (R02291, EC 1.2.1.11). Catalysed by aspartate-semialdehyde dehydrogenase: Spica_0950.
* 2-Oxoglutarate <=> L-Glutamate. L-Alanine + 2-Oxoglutarate <=> Pyruvate + L-Glutamate (R00258, EC 2.6.1.2). Catalysed by alanine-synthesizing transaminase: Spica_1216.
* Links 2-Oxoglutarate + L-Phenylalanine and L-Glutamate + Phenylpyruvate. L-Phenylalanine + 2-Oxoglutarate <=> Phenylpyruvate + L-Glutamate (R00694, EC 2.6.1.1). Catalysed by aspartate aminotransferase: Spica_1321.
* Links 2-Oxoglutarate + L-Tyrosine and L-Glutamate + 3-(4-Hydroxyphenyl)pyruvate. L-Tyrosine + 2-Oxoglutarate <=> 3-(4-Hydroxyphenyl)pyruvate + L-Glutamate (R00734, EC 2.6.1.1). Catalysed by aspartate aminotransferase: Spica_1321.
* 2-Oxoglutarate => Succinyl-CoA. 2 Reduced ferredoxin + Succinyl-CoA + CO2 + 2 H+ <=> 2 Oxidized ferredoxin + 2-Oxoglutarate + CoA (R01197, EC 1.2.7.11, 1.2.7.3). Catalysed by 2-oxoglutarate/2-oxoacid ferredoxin oxidoreductase subunit alpha: Spica_2637; 2-oxoglutarate/2-oxoacid ferredoxin oxidoreductase subunit beta: Spica_2636; 2-oxoglutarate ferredoxin oxidoreductase subunit delta: Spica_2638; 2-oxoglutarate ferredoxin oxidoreductase subunit gamma: Spica_2635.
* 2-Oxoglutarate => Succinyl-CoA. 2-Oxoglutarate + CoA + NAD+ <=> Succinyl-CoA + CO2 + NADH + H+ (R08549, EC 1.2.1.105). Catalysed by dihydrolipoyl dehydrogenase: Spica_1707, Spica_1983.
* 2-Oxoadipate => Glutaryl-CoA. 2-Oxoadipate + CoA + NAD+ <=> Glutaryl-CoA + CO2 + NADH + H+ (R01933, EC 1.2.1.-). Catalysed by dihydrolipoyl dehydrogenase: Spica_1707, Spica_1983.
* (S)-2-Acetolactate => (R)-Acetoin. (S)-2-Acetolactate <=> (R)-Acetoin + CO2 (R02948, EC 4.1.1.5). Catalysed by acetolactate decarboxylase: Spica_2410.
* 3-Methyl-2-oxobutanoic acid => 2-Methylpropanoyl-CoA. 3-Methyl-2-oxobutanoic acid + CoA + NAD+ <=> 2-Methylpropanoyl-CoA + CO2 + NADH + H+ (R01210, EC 1.2.1.25). Catalysed by dihydrolipoyl dehydrogenase: Spica_1707, Spica_1983; 2-oxoisovalerate dehydrogenase E1 component: Spica_1984.
* 2-Oxobutanoate <=> (S)-2-Aminobutanoate. (S)-2-Aminobutanoate + 2-Oxoglutarate <=> 2-Oxobutanoate + L-Glutamate (R10991, EC 2.6.1.42). Catalysed by branched-chain amino acid aminotransferase: Spica_2392.
* (S)-3-Methyl-2-oxopentanoic acid => (S)-2-Methylbutanoyl-CoA. (S)-3-Methyl-2-oxopentanoic acid + CoA + NAD+ <=> (S)-2-Methylbutanoyl-CoA + CO2 + NADH + H+ (R03171, EC 1.2.1.25). Catalysed by dihydrolipoyl dehydrogenase: Spica_1707, Spica_1983; 2-oxoisovalerate dehydrogenase E1 component: Spica_1984.
* Oxaloacetate <=> L-Aspartate. L-Aspartate + 2-Oxoglutarate <=> Oxaloacetate + L-Glutamate (R00355, EC 2.6.1.1). Catalysed by aspartate aminotransferase: Spica_1321.
* alpha-Isopropylmalate => (2R,3S)-3-Isopropylmalate. (2R,3S)-3-Isopropylmalate <=> alpha-Isopropylmalate (R10170, EC 4.2.1.33). Catalysed by 3-isopropylmalate/(R)-2-methylmalate dehydratase large subunit: Spica_0939, Spica_2688; 3-isopropylmalate/(R)-2-methylmalate dehydratase small subunit: Spica_0940, Spica_2689.
* (2R,3S)-3-Isopropylmalate => 4-Methyl-2-oxopentanoate. (2R,3S)-3-Isopropylmalate + NAD+ <=> 4-Methyl-2-oxopentanoate + CO2 + NADH + H+ (R10052, EC 1.1.1.85). Catalysed by 3-isopropylmalate dehydrogenase: Spica_2673.
* 4-Methyl-2-oxopentanoate <=> L-Leucine. L-Leucine + 2-Oxoglutarate <=> 4-Methyl-2-oxopentanoate + L-Glutamate (R01090, EC 2.6.1.42). Catalysed by branched-chain amino acid aminotransferase: Spica_2392.
* 4-Methyl-2-oxopentanoate => 3-Methylbutanoyl-CoA. 4-Methyl-2-oxopentanoate + CoA + NAD+ <=> 3-Methylbutanoyl-CoA + CO2 + NADH + H+ (R01651, EC 1.2.1.25). Catalysed by dihydrolipoyl dehydrogenase: Spica_1707, Spica_1983; 2-oxoisovalerate dehydrogenase E1 component: Spica_1984.
* L-Alanine <=> Pyruvate. L-Alanine + Glyoxylate <=> Pyruvate + Glycine (R00369, EC 2.6.1.44). Catalysed by alanine-glyoxylate transaminase / serine-glyoxylate transaminase / serine-pyruvate transaminase: Spica_1210.
* 2-(2'-Methylthio)ethylmalic acid <=> 3-(2'-Methylthio)ethylmalic acid (R08620, EC 4.2.1.170). Catalysed by 3-isopropylmalate/(R)-2-methylmalate dehydratase large subunit: Spica_0939, Spica_2688.
* Links 2-Oxo-5-methylthiopentanoic acid and Homomethionine. 2-Oxo-5-methylthiopentanoic acid + L-Amino acid <=> Homomethionine + 2-Oxo acid (R08622, EC 2.6.1.-). Catalysed by branched-chain amino acid aminotransferase: Spica_2392.
* 2-(3'-Methylthio)propylmalic acid <=> 3-(3'-Methylthio)propylmalic acid (R08624, EC 4.2.1.170). Catalysed by 3-isopropylmalate/(R)-2-methylmalate dehydratase large subunit: Spica_0939, Spica_2688.
* Links 2-Oxo-6-methylthiohexanoic acid and Dihomomethionine. 2-Oxo-6-methylthiohexanoic acid + L-Amino acid <=> Dihomomethionine + 2-Oxo acid (R08626, EC 2.6.1.-). Catalysed by branched-chain amino acid aminotransferase: Spica_2392.
* 2-(4'-Methylthio)butylmalic acid <=> 3-(4'-Methylthio)butylmalic acid (R08628, EC 4.2.1.170). Catalysed by 3-isopropylmalate/(R)-2-methylmalate dehydratase large subunit: Spica_0939, Spica_2688.
* 2-(5'-Methylthio)pentylmalic acid <=> 3-(5'-Methylthio)pentylmalic acid (R08634, EC 4.2.1.170). Catalysed by 3-isopropylmalate/(R)-2-methylmalate dehydratase large subunit: Spica_0939, Spica_2688.
* 2-(6'-Methylthio)hexylmalic acid <=> 3-(6'-Methylthio)hexylmalic acid (R08641, EC 4.2.1.170). Catalysed by 3-isopropylmalate/(R)-2-methylmalate dehydratase large subunit: Spica_0939, Spica_2688.
* 2-(7'-Methylthio)heptylmalic acid <=> 3-(7'-Methylthio)heptylmalic acid (R08645, EC 4.2.1.170). Catalysed by 3-isopropylmalate/(R)-2-methylmalate dehydratase large subunit: Spica_0939, Spica_2688.

This pathway is 2-Oxocarboxylic acid metabolism - Gracilinema caldarium.
KEGG pathway scd01210
Class: Pathway map

Modules complete in this genome:
* Valine/isoleucine biosynthesis, pyruvate => valine / 2-oxobutanoate => isoleucine (M00019)
* Ornithine biosynthesis, glutamate => ornithine (M00028)
* Citrate cycle, first carbon oxidation, oxaloacetate => 2-oxoglutarate (M00010)
* Leucine biosynthesis, 2-oxoisovalerate => 2-oxoisocaproate (M00432)
* Pyruvate oxidation, pyruvate => acetyl-CoA (M00307)
